Arginine and proline metabolism in an organism or community that the file does not name
Subsystem of lane821s003044_shovill (franciscozorrilla/soil_auxo), a genome-scale metabolic model of an organism or community that the file does not name. It holds 32 reactions and 34 genes.
The model file names no subsystems; reactions are grouped by the subsystem or pathway that their identifiers have in BiGG, VMH, KEGG or MetaCyc, so a group may be only a fragment of its pathway.

reaction | equation | compartment | EC | gene rule | PMID
Acetylglutamate kinase | N-Acetyl-L-glutamate + ATP => N-Acetyl-L-glutamyl 5-phosphate + ADP | cytosol | 2.7.2.8 | contig00006_133 | -
N-acetyl-g-glutamyl-phosphate reductase | N-Acetyl-L-glutamate 5-semialdehyde + NADP+ + Phosphate <=> N-Acetyl-L-glutamyl 5-phosphate + H+ + NADPH | cytosol | 1.2.1.38 | - | -
Acetylornithine deacetylase | N2-Acetyl-L-ornithine + H2O => Acetate + Ornithine | cytosol | 3.5.1.14, 3.5.1.16 | contig00012_79 or contig00041_14 | -
Ornithine carbamoyltransferase | Carbamoyl phosphate + Ornithine <=> L-Citrulline + H+ + Phosphate | cytosol | 2.1.3.3 | contig00006_173 | -
Argininosuccinate synthase | L-Aspartate + ATP + L-Citrulline => AMP + N(omega)-(L-Arginino)succinate + H+ + Diphosphate | cytosol | 6.3.4.5 | - | -
Argininosuccinate lyase | N(omega)-(L-Arginino)succinate <=> L-Arginine + Fumarate | cytosol | 4.3.2.1 | contig00001_149 or contig00001_323 or contig00069_2 | -
Ornithine cyclodeaminase | Ornithine <=> Ammonium + L-Proline | cytosol | 4.3.1.12 | contig00001_326 or contig00027_38 | -
Proline dehydrogenase | FAD + L-Proline => 1-Pyrroline-5-carboxylate + FADH2 + H+ | cytosol | 1.5.-.-, 1.5.99.8 | contig00001_40 | -
1-pyrroline-5-carboxylate dehydrogenase | 1-Pyrroline-5-carboxylate + 2 H2O + NAD+ => L-Glutamate + H+ + NADH | cytosol | 1.2.1.88, 1.5.1.12 | contig00001_40 | -
Acetylornithine transaminase | N2-Acetyl-L-ornithine + 2-Oxoglutarate <=> N-Acetyl-L-glutamate 5-semialdehyde + L-Glutamate | cytosol | 2.6.1.11 | contig00006_172 | -
N-acetylornithine deacetylase | N-Acetyl-L-glutamate 5-semialdehyde + H2O => Acetate + L-Glutamate 5-semialdehyde | cytosol | - | contig00012_79 or contig00041_14 | -
L-glutamate 5-semialdehyde dehydratase (spontaneous) | L-Glutamate 5-semialdehyde => 1-Pyrroline-5-carboxylate + H2O + H+ | cytosol | - | none (spontaneous) | -
Pyrroline-5-carboxylate reductase | 1-Pyrroline-5-carboxylate + 2 H+ + NADPH => NADP+ + L-Proline | cytosol | 1.5.1.2 | contig00050_8 | -
Glutamate 5-kinase | ATP + L-Glutamate => ADP + L-Glutamate 5-phosphate | cytosol | 2.7.2.11 | - | -
Glutamate-5-semialdehyde dehydrogenase | L-Glutamate 5-phosphate + H+ + NADPH => L-Glutamate 5-semialdehyde + NADP+ + Phosphate | cytosol | 1.2.1.41 | contig00001_461 | -
Ornithine Decarboxylase | H+ + Ornithine => CO2 + Putrescine | cytosol | 4.1.1.17 | contig00007_36 or contig00024_16 | -
Putrescine Transaminase | 2-Oxoglutarate + Putrescine => 4-Aminobutanal + L-Glutamate | cytosol | 2.6.1.29, 2.6.1.82 | contig00001_513 | -
Aminobutyraldehyde dehydrogenase | 4-Aminobutanal + H2O + NAD+ => 4-Aminobutanoate + 2 H+ + NADH | cytosol | 1.2.1.-, 1.2.1.19, 1.2.1.3 | contig00006_85 | -
4-aminobutyrate transaminase | 4-Aminobutanoate + 2-Oxoglutarate => L-Glutamate + Succinic semialdehyde | cytosol | 2.6.1.19 | contig00050_3 | -
Succinate-semialdehyde dehydrogenase (NAD) | H2O + NAD+ + Succinic semialdehyde => 2 H+ + NADH + Succinate | cytosol | 1.2.1.16, 1.2.1.24 | contig00021_21 or contig00131_1 | -
Succinate-semialdehyde dehydrogenase (NADP) | H2O + NADP+ + Succinic semialdehyde => 2 H+ + NADPH + Succinate | cytosol | 1.2.1.16, 1.2.1.79 | contig00001_6 or contig00021_21 or contig00050_6 or contig00131_1 | -
Spermidine synthase | S-Adenosylmethioninamine + Putrescine => 5-Methylthioadenosine + H+ + Spermidine | cytosol | 2.5.1.16 | contig00020_71 | -
5  methylthioadenosine phosphorylase | 5-Methylthioadenosine + Phosphate => 5-Methylthio-5-deoxy-D-ribose 1-phosphate + Adenine | cytosol | 2.4.2.28 | contig00029_21 | -
5-methylthioribose-1-phosphate isomerase | 5-Methylthio-5-deoxy-D-ribose 1-phosphate <=> 5-Methylthio-5-deoxy-D-ribulose 1-phosphate | cytosol | 5.3.1.23 | contig00029_23 | -
Glutathionylspermidine synthetase | ATP + Reduced glutathione + Spermidine => ADP + Glutathionylspermidine + H+ + Phosphate | cytosol | 6.3.1.8, 6.3.1.9 | contig00017_18 | -
Glutathionylspermidine amidase | Glutathionylspermidine + H2O => Reduced glutathione + Spermidine | cytosol | 3.5.1.-, 3.5.1.78 | contig00017_18 | -
Adenosylmethionine decarboxylase | S-Adenosyl-L-methionine + H+ => S-Adenosylmethioninamine + CO2 | cytosol | 4.1.1.50 | - | -
Aminopeptidase (pro-gly) | H2O + L-Prolinylglycine => Glycine + L-Proline | cytosol | - | contig00005_210 or contig00010_106 or contig00034_2 | -
Carbamoyl-phosphate synthase (glutamine-hydrolysing) | 2 ATP + L-Glutamine + H2O + Bicarbonate => 2 ADP + Carbamoyl phosphate + L-Glutamate + 2 H+ + Phosphate | cytosol | 6.3.5.5 | contig00016_22 or contig00016_37 or (contig00016_22 and contig00016_37) | -
L hydroxyproline reductase  NADP | L 1 Pyrroline 3 hydroxy 5 carboxylate + 2 H+ + NADPH <=> Trans 4 Hydroxy L proline + NADP+ | cytosol | 1.5.1.12, 1.5.1.2 | - | -
PY5CDHE | L 1 Pyrroline 3 hydroxy 5 carboxylate + 2 H2O + NADP+ => L erythro 4 Hydroxyglutamate + H+ + NADPH | cytosol | - | - | -
L erythro 4 Hydroxyglutamate2 oxoglutarate aminotransferase | 2-Oxoglutarate + L erythro 4 Hydroxyglutamate => 4 Hydroxy 2 oxoglutarate + L-Glutamate | cytosol | 2.6.1.23 | contig00016_68 or contig00022_36 or contig00072_3 | -

Genes: contig00050_3, contig00006_85, contig00006_133, contig00012_79, contig00041_14, contig00006_172, contig00005_210, contig00010_106, contig00034_2, contig00001_149, contig00001_323, contig00069_2, contig00016_22, contig00016_37, contig00016_68, contig00022_36, contig00072_3, contig00001_461, contig00017_18, contig00029_21, contig00029_23, contig00006_173, contig00001_326, contig00027_38, contig00007_36, contig00024_16, contig00001_40, contig00050_8, contig00001_513, contig00020_71, contig00021_21, contig00131_1, contig00001_6, contig00050_6